AGORA 1.03 Clostridiales sp. 1_7_47FAA: Histidine metabolism
Organism: Clostridiales sp. 1_7_47FAA
12 reactions and 16 genes.

- ATP + 5-Phospho-alpha-D-ribose 1-diphosphate → Diphosphate + 1-(5-Phosphoribosyl)-ATP in the cytosol. ATP phosphoribosyltransferase (EC 2.4.2.17), encoded by 457421.5.peg.5167 and 457421.5.peg.5168.
- H2O + 1-(5-Phosphoribosyl)-ATP → H+ + Diphosphate + 1-(5-Phosphoribosyl)-AMP in the cytosol. phosphoribosyl-ATP pyrophosphatase (EC 3.6.1.31), encoded by 457421.5.peg.5174.
- H2O + 1-(5-Phosphoribosyl)-AMP → 1-(5-Phosphoribosyl)-5-[(5-phosphoribosylamino)methylideneamino]imidazole-4-carboxamide in the cytosol. phosphoribosyl-AMP cyclohydrolase (EC 3.5.4.19), encoded by 457421.5.peg.5174.
- 1-(5-Phosphoribosyl)-5-[(5-phosphoribosylamino)methylideneamino]imidazole-4-carboxamide ⇌ 5-[(5-phospho-1-deoxyribulos-1-ylamino)methylideneamino]-1-(5-phosphoribosyl)imidazole-4-carboxamide in the cytosol. 1-(5-phosphoribosyl)-5-[(5-phosphoribosylamino)methylideneamino)imidazole-4-carboxamide isomerase (EC 5.3.1.16), encoded by 457421.5.peg.5173.
- L-glutamine + 5-[(5-phospho-1-deoxyribulos-1-ylamino)methylideneamino]-1-(5-phosphoribosyl)imidazole-4-carboxamide → 5-Amino-1-(5-Phospho-D-ribosyl)imidazole-4-carboxamide + D-erythro-1-(Imidazol-4-yl)glycerol 3-phosphate + L-glutamate(1-) + H+ in the cytosol. Imidazole-glycerol-3-phosphate synthase (EC 2.4.2.-, 4.1.3.-, 4.3.2.), encoded by 457421.5.peg.2565 or 457421.5.peg.3586 or 457421.5.peg.4461 or 457421.5.peg.533.
- D-erythro-1-(Imidazol-4-yl)glycerol 3-phosphate → H2O + 3-(Imidazol-4-yl)-2-oxopropyl phosphate in the cytosol. imidazoleglycerol-phosphate dehydratase (EC 4.2.1.19), encoded by 457421.5.peg.5171.
- 2-Oxoglutarate + L-Histidinol phosphate ⇌ L-glutamate(1-) + 3-(Imidazol-4-yl)-2-oxopropyl phosphate in the cytosol. Histidinol-phosphate aminotransferase (EC 2.6.1.9), encoded by 457421.5.peg.4861.
- H2O + L-Histidinol phosphate → L-Histidinol + phosphate in the cytosol. histidinol-phosphatase (EC 3.1.3.15), encoded by 457421.5.peg.2470 or 457421.5.peg.2543 or 457421.5.peg.3132 or 457421.5.peg.4551.
- H2O + L-Histidinol + 2 NAD+ → 3 H+ + L-histidine + 2 NADH in the cytosol. histidinol dehydrogenase (EC 1.1.1.23), encoded by 457421.5.peg.5169.
- L-Histidinol + NAD+ ⇌ H+ + L-Histidinal + NADH in the cytosol. L-histidinol:NAD+ oxidoreductase, encoded by 457421.5.peg.5169.
- H2O + L-Histidinal + NAD+ → 2 H+ + L-histidine + NADH in the cytosol. L-histidinal:NAD+ oxidoreductase, encoded by 457421.5.peg.5169.
- H2O + Indole-3-acetamide → indole-3-acetate + Ammonium in the cytosol. iad[c] amidohydrolase, encoded by 457421.5.peg.2306.